Glycine, serine and threonine metabolism in Bifidobacterium thermophilum RBL67
Subsystem of KBase model GCF_000347695.1, a genome-scale metabolic model of Bifidobacterium thermophilum RBL67. It holds 18 reactions and 18 genes.
The model file names no subsystems; reactions are grouped by the subsystem or pathway that their identifiers have in BiGG, VMH, KEGG or MetaCyc, so a group may be only a fragment of its pathway.

- ATP + Glycerate ⇌ ADP + H+ + 3-Phosphoglycerate in the cytosol. ATP:(R)-glycerate 3-phosphotransferase (EC 2.7.1.31), encoded by D805_RS02245. KEGG R01514.
- NAD + 3-Phosphoglycerate ⇌ NADH + H+ + 3-Phosphonooxypyruvate in the cytosol. 3-Phospho-D-glycerate:NAD+ 2-oxidoreductase (EC 1.1.1.95), encoded by D805_RS05675 and D805_RS02695. KEGG R01513.
- 2-Oxoglutarate + phosphoserine ⇌ L-Glutamate + 3-Phosphonooxypyruvate in the cytosol. 3-Phosphoserine:2-oxoglutarate aminotransferase (EC 2.6.1.52), encoded by D805_RS06270. KEGG R04173.
- NAD + L-Homoserine ⇌ NADH + H+ + L-Aspartate4-semialdehyde in the cytosol. L-Homoserine:NAD+ oxidoreductase (EC 1.1.1.3), encoded by D805_RS07160. KEGG R01773.
- NADP + L-Homoserine ⇌ NADPH + H+ + L-Aspartate4-semialdehyde in the cytosol. L-Homoserine:NADP+ oxidoreductase (EC 1.1.1.3), encoded by D805_RS07160. KEGG R01775.
- ATP + L-Homoserine ⇌ ADP + H+ + O-Phospho-L-homoserine in the cytosol. ATP:L-homoserine O-phosphotransferase (EC 2.7.1.39), encoded by D805_RS07155. KEGG R01771.
- H2O + O-Phospho-L-homoserine → Phosphate + L-Threonine in the cytosol. O-phospho-L-homoserine phosphate-lyase (adding water;L-threonine-forming) (EC 4.2.3.1, 4.2.99.2), encoded by D805_RS08160. KEGG R01466.
- L-Threonine → NH3 + 2-Oxobutyrate in the cytosol. L-threonine ammonia-lyase (2-oxobutanoate-forming) (EC 4.3.1.19), encoded by D805_RS08435. KEGG R00996.
- L-Threonine ⇌ Glycine + Acetaldehyde in the cytosol. L-threonine acetaldehyde-lyase (glycine-forming) (EC 4.1.2.5), encoded by D805_RS00255. KEGG R00751.
- H2O + phosphoserine → Phosphate + L-Serine in the cytosol. O-phospho-L-serine phosphohydrolase (EC 3.1.3.3), encoded by D805_RS05285. KEGG R00582.
- L-Serine → NH3 + Pyruvate in the cytosol. L-serine ammonia-lyase (EC 4.2.1.13, 4.3.1.17, 4.3.1.19), encoded by D805_RS03790. KEGG R00220.
- Pyruvate + L-Serine ⇌ L-Alanine + Hydroxypyruvate in the cytosol. L-Serine:pyruvate aminotransferase (EC 2.6.1.51), encoded by D805_RS04075. KEGG R00585.
- L-Serine + Indoleglycerol phosphate → H2O + L-Tryptophan + Glyceraldehyde3-phosphate in the cytosol. L-serine hydro-lyase [adding 1-C-(indol-3-yl)glycerol 3-phosphate; L-tryptophan and glyceraldehyde-3-phosphate-forming] (EC 4.2.1.20), encoded by D805_RS04625 and D805_RS04630. KEGG R02722.
- Tetrahydrofolate + S-Aminomethyldihydrolipoylprotein → NH3 + 5-10-Methylenetetrahydrofolate + Dihydrolipolprotein in the cytosol. S-aminomethyldihydrolipoylprotein:(6S)-tetrahydrofolate aminomethyltransferase (ammonia-forming) (EC 2.1.2.10), encoded by D805_RS01890. KEGG R04125.
- NAD + Dihydrolipolprotein ⇌ NADH + H+ + Lipoylprotein in the cytosol. dihydrolipoylprotein:NAD+ oxidoreductase (EC 1.8.1.4), encoded by D805_RS01890 or D805_RS01890. KEGG R03815.
- H2O + Cystathionine → NH3 + L-Cysteine + 2-Oxobutyrate in the cytosol. L-cystathionine cysteine-lyase (deaminating; 2-oxobutanoate-forming) (EC 4.4.1.1), encoded by D805_RS05660 and D805_RS02265. KEGG R01001.
- ATP + L-Aspartate → ADP + 4-Phospho-L-aspartate in the cytosol. ATP:L-aspartate 4-phosphotransferase (EC 2.7.2.4), no gene assigned. KEGG R00480.
- NADPH + H+ + 4-Phospho-L-aspartate → NADP + Phosphate + L-Aspartate4-semialdehyde in the cytosol. L-Aspartate-4-semialdehyde:NADP+ oxidoreductase (phosphorylating) (EC 1.2.1.11), encoded by D805_RS01045. KEGG R02291.